One subsystem of Lactobacillus rossiae DSM 15814 (Tjmoutinho/Lactobacillus), a genome-scale metabolic model of Furfurilactobacillus rossiae DSM 15814: 3 reactions and 3 genes.
The model file names no subsystems; reactions are grouped by the subsystem or pathway that their identifiers have in BiGG, VMH, KEGG or MetaCyc, so a group may be only a fragment of its pathway.

- L-Glutamate <=> D-Glutamate in the cytosol. glutamate racemase (EC 5.1.1.3), encoded by 1114972_._5_._peg_._1850 or 1114972_._5_._peg_._1594.
- ATP + D-Glutamate + UDP-N-acetylmuramoyl-L-alanine => ADP + Phosphate + H+ + UDP-N-acetylmuramoyl-L-alanyl-D-glutamate in the cytosol. UDP-N-acetylmuramoyl-L-alanine:D-glutamate ligase(ADP-forming) (EC 6.3.2.9), encoded by 1114972_._5_._peg_._1178.
- ATP + L-Alanine + UDP-MurNAc => ADP + Phosphate + H+ + UDP-N-acetylmuramoyl-L-alanine in the cytosol. UDP-N-acetylmuramate:L-alanine ligase (ADP-forming) (EC 6.3.2.8), no gene assigned.

Genes: 1114972_._5_._peg_._1178, 1114972_._5_._peg_._1850, 1114972_._5_._peg_._1594

Subsystem: D-Glutamine and D-glutamate metabolism